narbomycin, pikromycin and novapikromycin biosynthesis in an organism or community that the file does not name
Subsystem of Prokaryote_Universal (emmamglass/reconstructor), a genome-scale metabolic model of an organism or community that the file does not name. It holds 4 reactions.
The model file names no subsystems; reactions are grouped by the subsystem or pathway that their identifiers have in BiGG, VMH, KEGG or MetaCyc, so a group may be only a fragment of its pathway.

1. rxn43311_c
   O2 + 2 H+ + Narbomycin + 2 Reduced-ferredoxins <-> H2O + 2 Oxidized-ferredoxins + (3R,5R,6S,7S,9R,11E,13R,14S)-14-[(1R)-1-hydroxyethyl]-3,5,7,9,13-pentamethyl-2,4,10-trioxo-1-oxacyclotetradec-11-en-6-yl 3,4,6-trideoxy-3-(dimethylazaniumyl)-beta-D-xylo-hexopyranoside  (cytosol)

2. rxn41798_c, EC 1.14.15.33
   O2 + 2 H+ + 2 Reduced-ferredoxins + (3R,5R,6S,7S,9R,11E,13R,14S)-14-[(1R)-1-hydroxyethyl]-3,5,7,9,13-pentamethyl-2,4,10-trioxo-1-oxacyclotetradec-11-en-6-yl 3,4,6-trideoxy-3-(dimethylazaniumyl)-beta-D-xylo-hexopyranoside <-> H2O + 2 Oxidized-ferredoxins + (3R,5R,6S,7S,9R,11E,13S,14R)-13-hydroxy-14-[(1R)-1-hydroxyethyl]-3,5,7,9,13-pentamethyl-2,4,10-trioxooxacyclotetradec-11-en-6-yl 3,4,6-trideoxy-3-(dimethylazaniumyl)-beta-D-xylo-hexopyranoside  (cytosol)

3. rxn43550_c
   O2 + 2 H+ + Narbomycin + 2 Reduced-ferredoxins <-> H2O + Pikromycin + 2 Oxidized-ferredoxins  (cytosol)

4. rxn44486_c
   O2 + 2 H+ + Pikromycin + 2 Reduced-ferredoxins <-> H2O + 2 Oxidized-ferredoxins + (3R,5R,6S,7S,9R,11E,13S,14R)-13-hydroxy-14-[(1R)-1-hydroxyethyl]-3,5,7,9,13-pentamethyl-2,4,10-trioxooxacyclotetradec-11-en-6-yl 3,4,6-trideoxy-3-(dimethylazaniumyl)-beta-D-xylo-hexopyranoside  (cytosol)